Organism: Mus musculus
Category: Metabolite Pathway / Metabolic

Summary:
A triglyceride (TG, triacylglycerol, TAG, or triacylglyceride) is an ester derived from glycerol and three fatty acids. Triglycerides are the main constituents of body fat in humans and other animals, as well as vegetable fat. They are also present in the blood to enable the bidirectional transference of adipose fat and blood glucose from the liver, and are a major component of human skin oils (Wikipedia). De novo biosynthesis of triglycerides is also known as the phosphatidic acid pathway, and it is mainly associated with the liver and adipose tissue. All membrane-localized enzymes are coloured dark green in the image. First, dihydroxyacetone phosphate (or glycerone phosphate) from glycolysis is used by the cytosolic enzyme glycerol-3-phosphate dehydrogenase [NAD(+)] to synthesize sn-glycerol 3-phosphate. Second, the mitochondrial outer membrane enzyme glycerol-3-phosphate acyltransferase esterifies an acyl-group to the sn-1 position of sn-glycerol 3-phosphate to form 1-acyl-sn-glycerol 3-phosphate (lysophosphatidic acid or LPA). The next three steps are localized to the endoplasmic reticulum membrane. The enzyme 1-acyl-sn-glycerol-3-phosphate acyltransferase converts LPA into phosphatidic acid (1,2-diacyl-sn-glycerol 3-phosphate) by esterifying an acyl-group to the sn-2 position of the glycerol backbone. Next, magnesium-dependent phosphatidate phosphatase catalyzes the conversion of phosphatidic acid into diacylglycerol. Last, the enzyme diacylglycerol O-acyltransferase synthesizes triacylglycerol from diacylglycerol and a fatty acyl-CoA.

Proteins:
Diacylglycerol O-acyltransferase 1 (Dgat1, Q9Z2A7); Glycerol-3-phosphate acyltransferase 1, mitochondrial (Gpam, Q61586); Phosphatidate phosphatase LPIN1 (Lpin1, Q91ZP3); 1-acyl-sn-glycerol-3-phosphate acyltransferase beta (Agpat2, Q8K3K7); Glycerol-3-phosphate dehydrogenase [NAD(+)], cytoplasmic (Gpd1, P13707)

Metabolites:
Coenzyme A; DG(18:2(9Z,12Z)/20:5(5Z,8Z,11Z,14Z,17Z)/0:0); Dihydroxyacetone phosphate; Docosanoyl-CoA; Eicosapentaenoyl-CoA; Glycerol 3-phosphate; Hydrogen Ion; LPA(18:2(9Z,12Z)/0:0); Linoleoyl-CoA; NAD; NADH; PA(18:2(9Z,12Z)/20:5(5Z,8Z,11Z,14Z,17Z)); Phosphate; TG(18:2(9Z,12Z)/20:5(5Z,8Z,11Z,14Z,17Z)/22:0); Water

Reactions:
1. NADH + Dihydroxyacetone phosphate + Hydrogen Ion => NAD + Glycerol 3-phosphate; catalyst: Glycerol-3-phosphate dehydrogenase [NAD(+)], cytoplasmic (Gpd1)
2. Linoleoyl-CoA + Glycerol 3-phosphate => Coenzyme A + LPA(18:2(9Z,12Z)/0:0); catalyst: Glycerol-3-phosphate acyltransferase 1, mitochondrial (Gpam)
3. Transport: LPA(18:2(9Z,12Z)/0:0) [Mitochondrial Outer Membrane] => LPA(18:2(9Z,12Z)/0:0) [Endoplasmic Reticulum Membrane]
4. Eicosapentaenoyl-CoA + LPA(18:2(9Z,12Z)/0:0) => Coenzyme A + PA(18:2(9Z,12Z)/20:5(5Z,8Z,11Z,14Z,17Z)); catalyst: 1-acyl-sn-glycerol-3-phosphate acyltransferase beta (Agpat2)
5. Water + PA(18:2(9Z,12Z)/20:5(5Z,8Z,11Z,14Z,17Z)) => DG(18:2(9Z,12Z)/20:5(5Z,8Z,11Z,14Z,17Z)/0:0) + Phosphate; catalyst: Phosphatidate phosphatase LPIN1 (Lpin1)
6. DG(18:2(9Z,12Z)/20:5(5Z,8Z,11Z,14Z,17Z)/0:0) + Docosanoyl-CoA => Coenzyme A + TG(18:2(9Z,12Z)/20:5(5Z,8Z,11Z,14Z,17Z)/22:0); catalyst: Diacylglycerol O-acyltransferase 1 (Dgat1)

Linked pathways:
Glycolysis via Dihydroxyacetone phosphate

References:
PMID 8944226, PMID 3027100, PMID 3755721, PMID 3015943, PMID 11792863, PMID 11138012, PMID 16141072

Pathway: De Novo Triacylglycerol Biosynthesis TG(18:2(9Z,12Z)/20:5(5Z,8Z,11Z,14Z,17Z)/22:0) (SMP0066803, PW067813)